Thiomicrospira_denitrificans_ATCC_33889_SEED_model (yw595/SEED): Biotin biosynthesis
Organism: Sulfurimonas denitrificans DSM 1251
4 reactions and 4 genes.

reaction | equation | compartment | EC | gene rule | PMID
rxn02297: 6-Carboxyhexanoyl-CoA:L-alanine C-carboxyhexanoyltransferase | L-Alanine + H+ + Pimeloyl-CoA -> CoA + CO2 + 8-Amino-7-oxononanoate | cytosol | 2.3.1.47 | peg.309 | -
rxn02312: S-Adenosyl-L-methionine:8-amino-7-oxononanoate aminotransferase | S-Adenosyl-L-methionine + 8-Amino-7-oxononanoate <-> 7-8-Diaminononanoate + S-Adenosyl-4-methylthio-2-oxobutanoate | cytosol | 2.6.1.62 | peg.514 | -
rxn02277: 7,8-Diaminononanoate:carbon-dioxide cyclo-ligase | ATP + CO2 + 7-8-Diaminononanoate -> ADP + Phosphate + 3 H+ + Dethiobiotin | cytosol | 6.3.3.3 | peg.1650 | -
rxn00792: Biotin:CoA ligase (AMP-forming) | PPi + Biotinyl-5-AMP -> ATP + H+ + BIOT | cytosol | 6.2.1.11 | peg.701 | -

Genes: peg.1650, peg.514, peg.309, peg.701